One subsystem of Path2Models BMID000000140550, a genome-scale metabolic model of Sphingomonas wittichii (strain RW1 / DSM 6014 / JCM 10273): 12 reactions and 25 genes.
The model assigns no subsystems; reactions are grouped by the KEGG pathway of their KEGG reaction, so a group may be only a fragment of its pathway. Arrows are two-way because the pipeline did not curate directions.

- H(+) + NADH(2-) + (2E)-Octadecenoyl-[acp] ⇌ Octadecanoyl-[acyl-carrier protein] + NAD(+) in the intracellular. R07765 (EC 1.3.1.93), encoded by Swit_4769 or Swit_4504. KEGG R07765.
- H2O + (2E)-Octadecenoyl-[acp] ⇌ 3-Hydroxyoctadecanoyl-[acp] in the intracellular. R07764 (EC 4.2.1.134), encoded by Swit_0470. KEGG R07764.
- H(+) + 3-Oxostearoyl-[acp] + NADPH ⇌ 3-Hydroxyoctadecanoyl-[acp] + NADP(+) in the intracellular. R07763 (EC 1.1.1.100), encoded by Swit_0087 or Swit_0740 or Swit_1426 or Swit_1570 or Swit_1607 or Swit_1658 or Swit_1666 or Swit_1669 or Swit_1854 or Swit_3634. KEGG R07763.
- H(+) + 3-oxooctadecanoyl-CoA(4-) + NADPH ⇌ 3-hydroxyoctadecanoyl-CoA(4-) + NADP(+) in the intracellular. R07759 (EC 1.1.1.-, 1.1.1.211, 1.1.1.330), encoded by Swit_0087 or Swit_0740 or Swit_1426 or Swit_1570 or Swit_1607 or Swit_1658 or Swit_1666 or Swit_1669 or Swit_1854 or Swit_3634. KEGG R07759.
- H2O + trans-2-octadecenoyl-CoA(4-) ⇌ 3-hydroxyoctadecanoyl-CoA(4-) in the intracellular. R07760 (EC 4.2.1.-, 4.2.1.134, 4.2.1.17, 4.2.1.74), no gene assigned. KEGG R07760.
- CO(2) + 3-Oxostearoyl-[acp] + holo-[acyl-carrier protein] ⇌ carboxyacetyl-[acyl-carrier protein] + palmitoyl-[acyl-carrier protein] in the intracellular. R07762 (EC 2.3.1.179, 2.3.1.199, 2.3.1.41), encoded by Swit_0089. KEGG R07762.
- H2O + palmitoyl-CoA ⇌ H(+) + palmitate + CoA in the intracellular. Palmitoyl-CoA hydrolase (EC 3.1.2.2, 3.1.2.22), encoded by Swit_1366 or Swit_0296 or Swit_1035 or Swit_2248 or Swit_3805 or Swit_0282 or Swit_2949 or Swit_3792 or MetaCyc_GHZK_301_MONOMER or MetaCyc_GHZK_1050_MONOMER or MetaCyc_GHZK_2271_MONOMER. KEGG R01274.
- H2O + stearoyl-CoA(4-) ⇌ H(+) + CoA + stearate in the intracellular. Stearoyl-CoA hydrolase (EC 3.1.2.2, 3.1.2.20), encoded by Swit_0296 or Swit_1035 or Swit_2248 or Swit_3805. KEGG R08174.
- H2O + oleoyl-CoA(4-) ⇌ H(+) + CoA + oleate in the intracellular. Oleoyl-CoA hydrolase (EC 3.1.2.-, 3.1.2.2, 3.1.2.20), encoded by Swit_0296 or Swit_1035 or Swit_2248 or Swit_3805. KEGG R08176.
- H(+) + CoA + arachidate ⇌ icosanoyl-CoA(4-) + H2O in the intracellular. Icosanoyl-CoA hydrolase (EC 3.1.2.2), encoded by MetaCyc_GHZK_301_MONOMER or MetaCyc_GHZK_1050_MONOMER or MetaCyc_GHZK_2271_MONOMER. KEGG R08175.
- H(+) + CoA + all-cis-5,8,11,14,17-icosapentaenoate ⇌ eicosapentaenoyl-CoA + H2O in the intracellular. R08179 (EC 3.1.2.2), encoded by MetaCyc_GHZK_301_MONOMER or MetaCyc_GHZK_1050_MONOMER or MetaCyc_GHZK_2271_MONOMER. KEGG R08179.
- H(+) + CoA + all-cis-icosa-8,11,14-trienoate ⇌ dihomo γ-linolenoyl-CoA + H2O in the intracellular. R08182 (EC 3.1.2.2), encoded by MetaCyc_GHZK_301_MONOMER or MetaCyc_GHZK_1050_MONOMER or MetaCyc_GHZK_2271_MONOMER. KEGG R08182.

Genes: Swit_4769, Swit_4504, Swit_0470, Swit_0089, Swit_0087, Swit_0740, Swit_1426, Swit_1570, Swit_1607, Swit_1658, Swit_1666, Swit_1669, Swit_1854, Swit_3634, Swit_1366, Swit_0296, Swit_1035, Swit_2248, Swit_3805, Swit_0282, Swit_2949, Swit_3792, MetaCyc_GHZK_301_MONOMER, MetaCyc_GHZK_1050_MONOMER, MetaCyc_GHZK_2271_MONOMER

Subsystem: Biosynthesis of unsaturated fatty acids